Lactobacillus helveticus CIRM-BIA 103 (Tjmoutinho/Lactobacillus), a genome-scale metabolic model of Lactobacillus helveticus: subsystems with one or two reactions
The model file names no subsystems; reactions are grouped by the subsystem or pathway that their identifiers have in BiGG, VMH, KEGG or MetaCyc, so a group may be only a fragment of its pathway.

Limonene and pinene degradation
- H2O + NAD + trans-2-Methyl-5-isopropylhexa-2,5-dienal <=> NADH + 2 H+ + trans-2-Methyl-5-isopropylhexa-2,5-dienoic acid in the cytosol. trans-2-Methyl-5-isopropylhexa-2,5-dienal dehydrogenase (EC 1.2.1.-), encoded by 1226332_._3_._peg_._1444.
- H2O + NAD + cis-2-Methyl-5-isopropylhexa-2,5-dienal <=> NADH + 2 H+ + cis-2-Methyl-5-isopropylhexa-2,5-dienoic acid in the cytosol. cis-2-Methyl-5-isopropylhexa-2,5-dienal dehydrogenase (EC 1.2.1.-), encoded by 1226332_._3_._peg_._1444.

S-adenosyl-L-methionine cycle I
- S-Ribosylhomocysteine => Homocysteine + 4-5-dihydroxy-2-3-pentanedione in the cytosol. S-ribosylhomocysteine lyase (EC 4.4.1.21), encoded by 1226332_._3_._peg_._1293.

Methane metabolism
- ATP + D-fructose-6-phosphate <=> ADP + H+ + D-fructose-1,6-bisphosphate in the cytosol. ATP:D-fructose-6-phosphate 1-phosphotransferase (EC 2.7.1.11), encoded by 1226332_._3_._peg_._683 or (1226332_._3_._peg_._1502 or 1226332_._3_._peg_._1503).
- D-fructose-1,6-bisphosphate <=> Glycerone-phosphate + Glyceraldehyde3-phosphate in the cytosol. D-fructose-1,6-bisphosphate D-glyceraldehyde-3-phosphate-lyase (glycerone-phosphate-forming) (EC 4.1.2.13), encoded by 1226332_._3_._peg_._894.

(aminomethyl)phosphonate degradation
- H2O + PPi => 2 Phosphate + H+ in the cytosol. diphosphate phosphohydrolase (EC 3.6.1.1), encoded by 1226332_._3_._peg_._2084.

beta-Alanine metabolism
- H2O + N-Acetyl-beta-alanine <=> Acetate + beta-Alanine in the cytosol. N-Acetyl-beta-alanine amidohydrolase (EC 3.5.1.21), encoded by 1226332_._3_._peg_._1018.

Phosphonate and phosphinate metabolism
- CTP + Ciliatine <=> PPi + H+ + CMPciliatine in the cytosol. CTP:ethanolamine-phosphate cytidylyltransferase (EC 2.7.7.14), encoded by 1226332_._3_._peg_._230.

Ascorbate and aldarate metabolism
- D-Mucic acid => H2O + 5-Dehydro-4-deoxy-D-glucarate in the cytosol. galactarate hydro-lyase (5-dehydro-4-deoxy-D-glucarate-forming) (EC 4.2.1.42), encoded by 1226332_._3_._peg_._2019.
- Phosphate + H+ + GDP-L-galactose <=> GDP + L-Galactose 1-phosphate in the cytosol. rxn07493 (EC 2.7.7.-, 2.7.7.69), encoded by 1226332_._3_._peg_._699.

Taurine and hypotaurine metabolism
- ATP + Acetate <=> ADP + Acetylphosphate in the cytosol. ATP:acetate phosphotransferase (EC 2.7.2.1, 2.7.2.15), encoded by 1226332_._3_._peg_._1141 or 1226332_._3_._peg_._1225 or 1226332_._3_._peg_._1267 or 1226332_._3_._peg_._1386.
- Phosphate + Acetyl-CoA <=> CoA + Acetylphosphate in the cytosol. acetyl-CoA:phosphate acetyltransferase (EC 2.3.1.8), encoded by 1226332_._3_._peg_._398.

pyruvate fermentation to opines
- H2O + NAD + beta-Alanopine <=> NADH + Pyruvate + H+ + beta-Alanine in the cytosol. N-(D-1-carboxyethyl)-beta-alanine:NAD+ oxidoreductase (beta-alanine-forming) (EC 1.5.1.26), encoded by 1226332_._3_._peg_._85.

Fatty Acid Degradation
- 2 Acetyl-CoA <=> CoA + Acetoacetyl-CoA in the cytosol. Acetyl-CoA:acetyl-CoA C-acetyltransferase (EC 2.3.1.9), encoded by 1226332_._3_._peg_._283 or 1226332_._3_._peg_._283.
- NAD + 1-Alcohol <=> NADH + H+ + RCHO in the cytosol. primary_alcohol:NAD+ oxidoreductase (EC 1.1.1.1, 1.1.1.71), encoded by 1226332_._3_._peg_._1232.

L-proline biosynthesis II (from arginine)
- H2O + 2 H+ + Citrulline <=> CO2 + NH3 + Ornithine in the cytosol. L-Citrulline N5-carbamoyldihydrolase (EC 3.5.1.20), encoded by 1226332_._3_._peg_._81 or 1226332_._3_._peg_._82.

poly(ribitol phosphate) wall teichoic acid biosynthesis I (B. subtilis)
- UDP-N-acetyl-D-mannosamine + Undecaprenyl diphospho N-acetyl-glucosamine <=> UDP + N-Acetyl-beta-D-mannosaminyl-1,4-N-acetyl-D- glucosaminyldiphosphoundecaprenol in the cytosol. UDP-N-acetyl-D-mannosamine:N-acetyl-beta-D-glucosaminyldiphosphoundecaprenol beta-1,4-N-acetylmannosaminyltransferase (EC 2.4.1.187), encoded by 1226332_._3_._peg_._848.

Steroid biosynthesis
- S-Adenosyl-L-methionine + Cycloartenol <=> S-Adenosyl-homocysteine + H+ + 24-Methylenecycloartanol in the cytosol. rxn07312 (EC 2.1.1.41), encoded by 1226332_._3_._peg_._84.
- S-Adenosyl-L-methionine + Zymosterol <=> S-Adenosyl-homocysteine + H+ + Fecosterol in the cytosol. S-Adenosyl-L-methionine:zymosterol C-methyltransferase (EC 2.1.1.41), encoded by 1226332_._3_._peg_._84.

fructan biosynthesis
- 2 Sucrose <=> D-Glucose + 1F-beta-D-Fructosylsucrose in the cytosol. sucrose:sucrose 1'-beta-D-fructosyltransferase (EC 2.4.1.99), encoded by 1226332_._3_._peg_._1637 or 1226332_._3_._peg_._850.

glycerol degradation I
- Glycerol [cytosol] <=> Glycerol [extracellular]. glycerol transport in/out via diffusion reversible, encoded by 1226332_._3_._peg_._726.

citrate lyase activation
- ATP + Dephospho-CoA <=> Adenine + 2'-(5''-triphosphoribosyl)-3'-dephospho-CoA in the cytosol. ATP:3'-dephospho-CoA 5-triphosphoribosyltransferase (EC 2.4.2.52, 2.7.8.25), encoded by 1226332_._3_._peg_._179.

Clavulanic acid biosynthesis
- L-Arginine + Glyceraldehyde3-phosphate <=> Phosphate + H+ + L-N2-(2-Carboxyethyl)arginine in the cytosol. rxn03762 (EC 2.5.1.66), encoded by 1226332_._3_._peg_._1368.

Riboflavin metabolism
- ATP + Riboflavin <=> ADP + FMN + H+ in the cytosol. ATP:riboflavin 5'-phosphotransferase (EC 2.7.1.26), encoded by 1226332_._3_._peg_._835 and 1226332_._3_._peg_._835.
- ATP + FMN => PPi + FAD in the cytosol. ATP:FMN adenylyltransferase (EC 2.7.7.2), encoded by 1226332_._3_._peg_._835 and 1226332_._3_._peg_._835.

Carbon fixation in photosynthetic organisms
- Sedoheptulose 1,7-bisphosphate <=> Glycerone-phosphate + D-Erythrose4-phosphate in the cytosol. Sedoheptulose 1,7-bisphosphate D-glyceraldehyde-3-phosphate-lyase (EC 4.1.2.-, 4.1.2.13), encoded by 1226332_._3_._peg_._894.
- Phosphate + D-fructose-6-phosphate => H2O + Acetylphosphate + D-Erythrose4-phosphate in the cytosol. D-fructose-6-phosphate D-erythrose-4-phosphate-lyase (adding phosphate; acetyl-phosphate-forming) (EC 4.1.2.22), encoded by 1226332_._3_._peg_._115.

Aminobenzoate degradation
- H2O + Benzamide => NH3 + Benzoate in the cytosol. Acylamide aminohydrolase (EC 3.5.1.4), encoded by 1226332_._3_._peg_._90.

Synthesis and degradation of ketone bodies
- H2O + Acetyl-CoA + Acetoacetyl-CoA => CoA + H+ + HMG-CoA in the cytosol. acetyl-CoA:acetoacetyl-CoA C-acetyltransferase (thioester-hydrolysing, carboxymethyl-forming) (EC 2.3.3.10, 4.1.3.5), encoded by 1226332_._3_._peg_._285.

Phenylalanine, tyrosine and tryptophan biosynthesis
- NADP + Shikimate <=> NADPH + H+ + 3-Dehydroshikimate in the cytosol. Shikimate:NADP+ 3-oxidoreductase (EC 1.1.1.25, 1.1.1.282), encoded by 1226332_._3_._peg_._207.

Ether lipid metabolism
- CMP + 2 H+ + Plasmenylethanolamine <=> CDPethanolamine + 1-Alkenyl-2-acylglycerol in the cytosol. rxn07261 (EC 2.7.8.1), encoded by 1226332_._3_._peg_._2194.
- CDPethanolamine + 1-Alkyl-2-acylglycerol <=> CMP + 2 H+ + 1-Alkyl-2-acylglycerophosphoethanolamine in the cytosol. CDPethanolamine:1-alkyl-2-acylglycerol ethanolaminephosphotransferase (EC 2.7.8.1), encoded by 1226332_._3_._peg_._2194.

succinoglycan biosynthesis
- UDP-galactose + Undecaprenylphosphate <=> UMP + alpha-D-Galactosyl-diphosphoundecaprenol in the cytosol. UDP galactose:undecaprenyl-phosphate galactose phosphotransferase (EC 2.7.8.6), encoded by 1226332_._3_._peg_._596.

superpathway of chorismate metabolism
- H2O + GTP => Formate + H+ + 7,8-Dihydroneopterin 3'-triphosphate in the cytosol. GTP 7,8-8,9-dihydrolase (EC 3.5.4.16), encoded by 1226332_._3_._peg_._1161.
- 1-4-Dihydroxy-2-naphthoate + Farnesylfarnesylgeraniol => CO2 + PPi + 2-Demethylmenaquinol 8 in the cytosol. 1,4-dihydroxy-2-naphthoate octaprenyltransferase (EC 2.5.1.74), no gene assigned.

Polycyclic aromatic hydrocarbon degradation
- H2O + NAD + 1-Hydroxy-2-naphthaldehyde <=> NADH + 2 H+ + 1-Hydroxy-2-naphthoate in the cytosol. rxn03921 (EC 1.2.1.-), encoded by 1226332_._3_._peg_._1444.
- H2O + NAD + o-Formylbenzoic acid <=> NADH + 2 H+ + Phthalate in the cytosol. 2-formylbenzoate:NAD+ oxidoreductase (EC 1.2.1.78), encoded by 1226332_._3_._peg_._1444.

Lysine degradation
- 2-Oxo-6-aminocaproate => H2O + H+ + delta1-Piperideine-2-carboxylate in the cytosol. 6-Amino-2-oxohexanoate cyclation, no gene assigned.

Flavone and flavonol biosynthesis
- S-Adenosyl-L-methionine + Apigenin <=> S-Adenosyl-homocysteine + H+ + Acacetin in the cytosol. S-Adenosyl-L-methionine:5,7,4'-trihydroxyflavone 4'-O-methyltransferase (EC 2.1.1.75), encoded by 1226332_._3_._peg_._103.

Butanoate metabolism
- ACTN <=> (S)-Acetoin in the cytosol. (R)-Acetoin racemase (EC 5.1.2.4), encoded by 1226332_._3_._peg_._351.

rubber biosynthesis
- Isopentenyldiphosphate + Farnesyldiphosphate => PPi + H+ + trans,trans,cis-Geranylgeranyl diphosphate in the cytosol. Farnesyl diphosphate:Isopentenyl diphosphate farnesyl cistransferase (EC 2.5.1.-), encoded by 1226332_._3_._peg_._96.

Nitrogen metabolism
- H2O + NADP + Nitrite <=> NADPH + H+ + Nitrate in the cytosol. nitrite:NADP+ oxidoreductase (EC 1.7.1.2, 1.7.1.3), encoded by 1226332_._3_._peg_._265.

sophoraflavanone G biosynthesis
- DMAPP + Leachianone G <=> PPi + H+ + Sophoraflavanone G in the cytosol. dimethylallyl-diphosphate:leachianone-G 2''-dimethylallyltransferase (EC 2.5.1.71), encoded by 1226332_._3_._peg_._1188.

glycerol degradation V
- Phosphoenolpyruvate + Glycerone <=> Pyruvate + Glycerone-phosphate in the cytosol. Phosphoenolpyruvate:glycerone phosphotransferase (EC 2.7.1.121), encoded by 1226332_._3_._peg_._660 or 1226332_._3_._peg_._661.

heterolactic fermentation
- NAD + 6-Phospho-D-gluconate <=> NADH + CO2 + D-Ribulose5-phosphate in the cytosol. rxn11040 (EC 1.1.1.343, 1.1.1.44), encoded by 1226332_._3_._peg_._428.

ATP biosynthesis
- ADP [cytosol] + Phosphate [cytosol] + 4 H+ [extracellular] <=> H2O [cytosol] + ATP [cytosol] + 3 H+ [cytosol]. F(1)-ATPase (EC 3.6.3.14, 7.1.2.2), encoded by 1226332_._3_._peg_._171 and 1226332_._3_._peg_._172 and 1226332_._3_._peg_._173 and 1226332_._3_._peg_._174 and 1226332_._3_._peg_._175.

D-Alanine metabolism
- L-Alanine <=> D-Alanine in the cytosol. alanine racemase (EC 5.1.1.1), encoded by 1226332_._3_._peg_._956 or (1226332_._3_._peg_._1915 or 1226332_._3_._peg_._543).
- ATP + 2 D-Alanine => ADP + Phosphate + H+ + Ala-Ala in the cytosol. D-AlanineD-Alanine ligase (ADP-forming) (EC 6.3.2.4), no gene assigned.

Citrate cycle (TCA cycle)
- L-Malate <=> H2O + Fumarate in the cytosol. (S)-malate hydro-lyase (fumarate-forming) (EC 4.2.1.2), encoded by 1226332_._3_._peg_._1522.

Lipopolysaccharide biosynthesis
- CTP + KDO => PPi + H+ + CMP-KDO in the cytosol. CTP:3-deoxy-D-manno-octulosonate cytidylyltransferase (EC 2.7.7.38), encoded by 1226332_._3_._peg_._95.

superpathway of methylglyoxal degradation
- D-Lactate + Ubiquinone-8 => Pyruvate + Ubiquinol-8 in the cytosol. D-lactate dehydrogenase (EC 1.1.-.-, 1.1.2.4, 1.1.5.-), encoded by 1226332_._3_._peg_._1658.

dibenzothiophene desulfurization
- H2O + 2'-Hydroxybiphenyl-2-sulfinate <=> Sulfite + 2-Biphenylol in the cytosol. 2'-hydroxybiphenyl-2-sulfinate sulfohydrolase (EC 3.13.1.3), encoded by 1226332_._3_._peg_._1140.

lactose degradation II
- H2O + 3-Ketolactose <=> beta-D-Glucose + 3-Keto-beta-D-galactose in the cytosol. 3-Ketolactose galactohydrolase (EC 3.2.1.23), encoded by 1226332_._3_._peg_._1647.

Carotenoid biosynthesis
- Violaxanthin <=> Neoxanthin in the cytosol. violaxanthin-neoxanthin isomerase (epoxide-opening) (EC 5.3.99.9), encoded by 1226332_._3_._peg_._343 or 1226332_._3_._peg_._792.
- 9'-cis-Neoxanthin <=> 9-cis-Violaxanthin in the cytosol. violaxanthin-neoxanthin isomerase (epoxide-opening) (EC 5.3.99.9), encoded by 1226332_._3_._peg_._343 or 1226332_._3_._peg_._792.

Cyanoamino acid metabolism
- (Z)-Phenylacetaldehyde oxime <=> H2O + Benzyl cyanide in the cytosol. (Z)-phenylacetaldehyde-oxime hydro-lyase (EC 4.99.1.7), encoded by 1226332_._3_._peg_._956.

Metabolism of xenobiotics by cytochrome P450
- NADH + H+ + Chloral hydrate <=> H2O + NAD + Trichloroethanol in the cytosol. Trichloroethanol:NAD+ oxidoreductase (EC 1.1.1.1), encoded by 1226332_._3_._peg_._1232.

Glycerolipid metabolism
- ATP + Glycerol <=> ADP + H+ + Glycerol-3-phosphate in the cytosol. ATP:glycerol 3-phosphotransferase (EC 2.7.1.30), encoded by 1226332_._3_._peg_._1145 or 1226332_._3_._peg_._1146 or 1226332_._3_._peg_._1147.
- NAD + Glycerol <=> NADH + H+ + D-Glyceraldehyde in the cytosol. Glycerol:NAD+ oxidoreductase (EC 1.1.1.-, 1.1.1.1, 1.1.1.21), encoded by 1226332_._3_._peg_._1232.

Glycosphingolipid biosynthesis - ganglio series
- CMP-N-acetylneuraminate + GM3 <=> CMP + H+ + GD3 in the cytosol. CMP-N-acetylneuraminate:alpha-N-acetylneuraminyl-2,3-beta-D-galactoside alpha-2,8-N-acetylneuraminyltransferase (EC 2.4.99.8), encoded by 1226332_._3_._peg_._616.
- H2O + GM1 <=> Galactose + GM2 in the cytosol. D-Galactosyl-N-acetyl-D-galactosaminyl-(N-acetylneuraminyl)-D- galactosyl-D-glucosylceramide galactohydrolase (EC 3.2.1.23), encoded by 1226332_._3_._peg_._1647.

Benzoate degradation
- H+ + 4-Carboxymuconolactone => CO2 + 3-oxoadipate-enol-lactone in the cytosol. 4-Carboxymuconolactone carboxy-lyase (EC 4.1.1.44), encoded by 1226332_._3_._peg_._1224 or 1226332_._3_._peg_._657.
- H2O + NAD + CO2 + Quinol => NADH + O2 + 2 H+ + 4-Hydroxybenzoate in the cytosol. 4-hydroxybenzoate,NADH:oxygen oxidoreductase (1-hydroxylating, decarboxylating) (EC 1.14.13.64), no gene assigned.

L-methionine salvage from L-homocysteine
- Homocysteine + S-Methyl-L-methionine <=> 2 L-Methionine + H+ in the cytosol. S-methylmethionine homocysteine transmethylase (EC 2.1.1.10), encoded by 1226332_._3_._peg_._1272 or 1226332_._3_._peg_._1274.

Zeatin biosynthesis
- ATP + DMAPP <=> PPi + H+ + Isopentenyl-ATP in the cytosol. 2-Isopentenyl-diphosphate:ATP delta2-isopentenyltransferase (EC 2.5.1.-, 2.5.1.112), encoded by 1226332_._3_._peg_._1159.
- ADP + DMAPP <=> PPi + H+ + Isopentenyl-ADP in the cytosol. 2-Isopentenyl-diphosphate:ADP delta2-isopentenyltransferase (EC 2.5.1.-, 2.5.1.112), encoded by 1226332_._3_._peg_._1159.

L-lysine biosynthesis V
- NADPH + H+ + N2-Acetyl-L-aminoadipyl-delta-phosphate => NADP + Phosphate + N2-Acetyl-L-aminoadipate semialdehyde in the cytosol. rxn04658 (EC 1.2.1.-), encoded by 1226332_._3_._peg_._1444.

Drug metabolism - other enzymes
- PRPP + 5-FU <=> PPi + 5-Fluorouridine monophosphate in the cytosol. 5-fluorouridine monophosphate:diphosphate phospho-alpha-D-ribosyl-transferase (EC 2.4.2.10), encoded by 1226332_._3_._peg_._816.
- H2O + H+ + 5'-Deoxy-5-fluorocytidine <=> NH3 + Doxifluridine in the cytosol. 5'-deoxy-5-fluorocytidine aminohydrolase (EC 3.5.4.5), encoded by 1226332_._3_._peg_._1636 or 1226332_._3_._peg_._619.

Styrene degradation
- H2O + Acrylamide => NH3 + Acrylate in the cytosol. AMID5 (EC 3.5.1.4), encoded by 1226332_._3_._peg_._90.

C5-Branched dibasic acid metabolism
- CO2 + 2-Oxobutyrate <=> H+ + Methyloxaloacetate in the cytosol. methyloxaloacetate carboxy-lyase (2-oxobutanoate-forming) (EC 4.1.1.3), encoded by 1226332_._3_._peg_._2122.

sedoheptulose bisphosphate bypass
- ATP + Sedoheptulose7-phosphate <=> ADP + H+ + Sedoheptulose 1,7-bisphosphate in the cytosol. ATP:Sedoheptulose 7-phosphate 1-phosphotransferase (EC 2.7.1.11), encoded by 1226332_._3_._peg_._683 or (1226332_._3_._peg_._1502 or 1226332_._3_._peg_._1503).

pentose phosphate pathway (oxidative branch) I
- NADP + D-glucose-6-phosphate <=> NADPH + H+ + 6-phospho-D-glucono-1-5-lactone in the cytosol. D-glucose-6-phosphate:NADP+ 1-oxidoreductase (EC 1.1.1.363, 1.1.1.49), encoded by 1226332_._3_._peg_._873.

2'-deoxymugineic acid phytosiderophore biosynthesis
- 3 S-Adenosyl-L-methionine <=> 4 H+ + 3 5-Methylthioadenosine + Nicotianamine in the cytosol. S-adenosyl-L-methionine:S-adenosyl-L-methionine 3-amino-3-carboxypropyltransferase (EC 2.5.1.43), encoded by 1226332_._3_._peg_._645 or 1226332_._3_._peg_._646.

superpathway of pentose and pentitol degradation
- D-Arabinonate <=> H2O + 2-Dehydro-3-deoxy-D-xylonate in the cytosol. D-Arabinonate hydro-lyase (EC 4.2.1.5), encoded by 1226332_._3_._peg_._293.

L-leucine degradation I
- NAD + CoA + 4MOP => NADH + CO2 + Isovaleryl-CoA in the cytosol. 4-methyl-2-oxopentanoate:NAD+ oxidoreductase (CoA-mehtylpropanoylating) (EC 1.2.1.25), no gene assigned.

enterobacterial common antigen biosynthesis
- UDP-N-acetylglucosamine + Undecaprenylphosphate => UMP + Undecaprenyl diphospho N-acetyl-glucosamine in the cytosol. UDP-N-acetyl-D-glucosamine:undecaprenyl-phosphate N-acetyl-D-glucosamine phosphotransferase (EC 2.7.8.33), no gene assigned.

L-isoleucine degradation I
- NAD + CoA + 3MOP => NADH + CO2 + 2-Methylbutyryl-CoA in the cytosol. (S)-3-methyl-2-oxopentanoate:NAD+ 2-oxidoreductase (CoA-methylbutanoylating) (EC 1.2.1.-, 1.2.1.25), no gene assigned.